A KEGG organism pathway
Organism: Salmonella enterica subsp. enterica serovar Typhimurium U288 (Prokaryotes > Bacteria > Enterobacteria > Salmonella)
The steps and any description are KEGG's general ones. This genome's genes are matched to them by orthology.
Only part of this genome's gene assignments is listed here. (part 1 of 2)

[Reaction sequence 1]
(1) L-Glutamate => L-Glutamyl-tRNA(Glu). tRNA(Glu) + L-Glutamate + ATP <=> L-Glutamyl-tRNA(Glu) + Diphosphate + AMP (R05578, EC 6.1.1.17). Catalysed by glutamyl-tRNA synthetase: gltX (STU288_08455).
(2) L-Glutamyl-tRNA(Glu) => (S)-4-Amino-5-oxopentanoate. L-Glutamyl-tRNA(Glu) + NADPH + H+ <=> (S)-4-Amino-5-oxopentanoate + tRNA(Glu) + NADP+ (R04109, EC 1.2.1.70). Catalysed by glutamyl-tRNA reductase: hemA (STU288_05250).
(3) (S)-4-Amino-5-oxopentanoate => 5-Aminolevulinate. 5-Aminolevulinate <=> (S)-4-Amino-5-oxopentanoate (R02272, EC 5.4.3.8). Catalysed by glutamate-1-semialdehyde 2,1-aminomutase: STU288_01020.
(4) 5-Aminolevulinate => Porphobilinogen. 2 5-Aminolevulinate <=> Porphobilinogen + 2 H2O (R00036, EC 4.2.1.24). Catalysed by porphobilinogen synthase: STU288_12530.
(5) Porphobilinogen => Hydroxymethylbilane. 4 Porphobilinogen + H2O <=> Hydroxymethylbilane + 4 Ammonia (R00084, EC 2.5.1.61). Catalysed by hydroxymethylbilane synthase: hemC (STU288_19855).
(6) Hydroxymethylbilane => Uroporphyrinogen III. Hydroxymethylbilane <=> Uroporphyrinogen III + H2O (R03165, EC 4.2.1.75). Catalysed by uroporphyrinogen-III synthase: hemD (STU288_19850).
(7) Uroporphyrinogen III => Coproporphyrinogen III. Uroporphyrinogen III <=> Coproporphyrinogen III + 4 CO2 (R03197, EC 4.1.1.37). Catalysed by uroporphyrinogen decarboxylase: hemE (STU288_20940).
(8) Coproporphyrinogen III => Protoporphyrinogen IX. Coproporphyrinogen III + Oxygen <=> Protoporphyrinogen IX + 2 CO2 + 2 H2O (R03220, EC 1.3.3.3). Catalysed by coproporphyrinogen III oxidase: STU288_08625. Alternatively: Coproporphyrinogen III + 2 S-Adenosyl-L-methionine <=> Protoporphyrinogen IX + 2 CO2 + 2 L-Methionine + 2 5'-Deoxyadenosine (R06895, EC 1.3.98.3). Catalysed by oxygen-independent coproporphyrinogen III oxidase: STU288_20155, STU288_20190.
(9) Protoporphyrinogen IX => Protoporphyrin. Protoporphyrinogen IX + 3 Quinone <=> Protoporphyrin + 3 Hydroquinone (R09489, EC 1.3.5.3). Catalysed by menaquinone-dependent protoporphyrinogen oxidase: hemG (STU288_20100).
(10) Protoporphyrin => Heme. Protoporphyrin + Fe2+ <=> Heme + 2 H+ (R00310, EC 4.98.1.1). Catalysed by protoporphyrin/coproporphyrin ferrochelatase: hemH (STU288_11930).

[Reaction sequence 2]
(1) Cob(II)yrinate a,c diamide => Adenosyl cobyrinate a,c diamide. 2 ATP + 2 Cob(II)yrinate a,c diamide + [Reduced NADPH---hemoprotein reductase] <=> 2 Triphosphate + 2 Adenosyl cobyrinate a,c diamide + [Oxidized NADPH---hemoprotein reductase] (R12184, EC 2.5.1.17). Catalysed by cob(I)alamin adenosyltransferase: STU288_04975.
(2) Adenosyl cobyrinate a,c diamide => Adenosyl cobyrinate hexaamide. Adenosyl cobyrinate a,c diamide + 4 L-Glutamine + 4 ATP + 4 H2O <=> Adenosyl cobyrinate hexaamide + 4 L-Glutamate + 4 Orthophosphate + 4 ADP (R05225, EC 6.3.5.10). Catalysed by adenosylcobyric acid synthase: STU288_06485.
(3) Adenosyl cobyrinate hexaamide => Adenosyl cobinamide. ATP + Adenosyl cobyrinate hexaamide + (R)-1-Aminopropan-2-ol <=> ADP + Orthophosphate + Adenosyl cobinamide (R07302, EC 6.3.1.10). Catalysed by adenosylcobinamide-phosphate synthase: STU288_06560.
(4) Adenosyl cobinamide => Adenosyl cobinamide phosphate. Adenosyl cobinamide + ATP <=> Adenosyl cobinamide phosphate + ADP (R05221, EC 2.7.1.156). Catalysed by adenosylcobinamide kinase / adenosylcobinamide-phosphate guanylyltransferase: cobU (STU288_06480). Alternatively: Adenosyl cobinamide + GTP <=> Adenosyl cobinamide phosphate + GDP (R06558, EC 2.7.1.156). Catalysed by adenosylcobinamide kinase / adenosylcobinamide-phosphate guanylyltransferase: cobU.
  Alternative to steps 3-4: Adenosyl cobyrinate hexaamide => Adenosyl cobinamide phosphate. Adenosyl cobyrinate hexaamide + D-1-Aminopropan-2-ol O-phosphate + ATP <=> Adenosyl cobinamide phosphate + ADP + Orthophosphate (R06529, EC 6.3.1.10). Catalysed by adenosylcobinamide-phosphate synthase: STU288_06560.
(5) Adenosyl cobinamide phosphate => Adenosine-GDP-cobinamide. Adenosyl cobinamide phosphate + GTP <=> Adenosine-GDP-cobinamide + Diphosphate (R05222, EC 2.7.7.62). Catalysed by adenosylcobinamide kinase / adenosylcobinamide-phosphate guanylyltransferase: cobU.
(6) New starting compound: Dimethylbenzimidazole => N1-(5-Phospho-alpha-D-ribosyl)-5,6-dimethylbenzimidazole. Nicotinate D-ribonucleotide + Dimethylbenzimidazole <=> Nicotinate + N1-(5-Phospho-alpha-D-ribosyl)-5,6-dimethylbenzimidazole + H+ (R04148, EC 2.4.2.21). Catalysed by nicotinate-nucleotide--dimethylbenzimidazole phosphoribosyltransferase: cobT (STU288_06470).
(7) N1-(5-Phospho-alpha-D-ribosyl)-5,6-dimethylbenzimidazole => alpha-Ribazole. N1-(5-Phospho-alpha-D-ribosyl)-5,6-dimethylbenzimidazole + H2O <=> alpha-Ribazole + Orthophosphate (R04594, EC 3.1.3.73). Catalysed by alpha-ribazole phosphatase: STU288_11155.
(8) Adenosine-GDP-cobinamide + alpha-Ribazole => Cobamide coenzyme. Cobamide coenzyme + GMP <=> Adenosine-GDP-cobinamide + alpha-Ribazole (R05223, EC 2.7.8.26). Catalysed by adenosylcobinamide-GDP ribazoletransferase: cobS (STU288_06475).

[Reaction sequence 3]
(1) Malonyl-[acyl-carrier protein] => Malonyl-[acp] methyl ester. S-Adenosyl-L-methionine + Malonyl-[acyl-carrier protein] <=> S-Adenosyl-L-homocysteine + Malonyl-[acp] methyl ester (R09543, EC 2.1.1.197). Catalysed by malonyl-CoA O-methyltransferase: STU288_10430.
(2) Malonyl-[acp] methyl ester => 3-Ketoglutaryl-[acp] methyl ester. Malonyl-[acp] methyl ester + Malonyl-[acyl-carrier protein] <=> 3-Ketoglutaryl-[acp] methyl ester + CO2 + Acyl-carrier protein (R10115, EC 2.3.1.179, 2.3.1.41). Catalysed by 3-oxoacyl-[acyl-carrier-protein] synthase I: STU288_08275; 3-oxoacyl-[acyl-carrier-protein] synthase II: STU288_02315.
(3) 3-Ketoglutaryl-[acp] methyl ester => 3-Hydroxyglutaryl-[acp] methyl ester. 3-Ketoglutaryl-[acp] methyl ester + NADPH + H+ <=> 3-Hydroxyglutaryl-[acp] methyl ester + NADP+ (R10116, EC 1.1.1.100). Catalysed by 3-oxoacyl-[acyl-carrier protein] reductase: fabG (STU288_02305).
(4) 3-Hydroxyglutaryl-[acp] methyl ester => Enoylglutaryl-[acp] methyl ester. 3-Hydroxyglutaryl-[acp] methyl ester <=> Enoylglutaryl-[acp] methyl ester + H2O (R10117, EC 4.2.1.59). Catalysed by 3-hydroxyacyl-[acyl-carrier-protein] dehydratase: fabZ (STU288_01145).
(5) Enoylglutaryl-[acp] methyl ester => Glutaryl-[acp] methyl ester. Enoylglutaryl-[acp] methyl ester + NADPH + H+ <=> Glutaryl-[acp] methyl ester + NADP+ (R10118, EC 1.3.1.10). Catalysed by enoyl-[acyl-carrier protein] reductase I: STU288_04870.
(6) Glutaryl-[acp] methyl ester => 3-Ketopimeloyl-[acp] methyl ester. Glutaryl-[acp] methyl ester + Malonyl-[acyl-carrier protein] <=> 3-Ketopimeloyl-[acp] methyl ester + CO2 + Acyl-carrier protein (R10119, EC 2.3.1.179, 2.3.1.41). Catalysed by 3-oxoacyl-[acyl-carrier-protein] synthase I: STU288_08275; 3-oxoacyl-[acyl-carrier-protein] synthase II: STU288_02315.
(7) 3-Ketopimeloyl-[acp] methyl ester => 3-Hydroxypimeloyl-[acp] methyl ester. 3-Ketopimeloyl-[acp] methyl ester + NADPH + H+ <=> 3-Hydroxypimeloyl-[acp] methyl ester + NADP+ (R10120, EC 1.1.1.100). Catalysed by 3-oxoacyl-[acyl-carrier protein] reductase: fabG.
(8) 3-Hydroxypimeloyl-[acp] methyl ester => Enoylpimeloyl-[acp] methyl ester. 3-Hydroxypimeloyl-[acp] methyl ester <=> Enoylpimeloyl-[acp] methyl ester + H2O (R10121, EC 4.2.1.59). Catalysed by 3-hydroxyacyl-[acyl-carrier-protein] dehydratase: fabZ.
(9) Enoylpimeloyl-[acp] methyl ester => Pimeloyl-[acyl-carrier protein] methyl ester. Enoylpimeloyl-[acp] methyl ester + NADPH + H+ <=> Pimeloyl-[acyl-carrier protein] methyl ester + NADP+ (R10122, EC 1.3.1.10). Catalysed by enoyl-[acyl-carrier protein] reductase I: STU288_04870.
(10) Pimeloyl-[acyl-carrier protein] methyl ester => Pimeloyl-[acyl-carrier protein]. Pimeloyl-[acyl-carrier protein] methyl ester + H2O <=> Pimeloyl-[acyl-carrier protein] + Methanol (R09725, EC 3.1.1.85). Catalysed by pimeloyl-[acyl-carrier protein] methyl ester esterase: STU288_17745.

[Reaction sequence 4]
(1) GTP => 2,5-Diamino-6-(5-phospho-D-ribosylamino)pyrimidin-4(3H)-one. GTP + 4 H2O <=> Formate + 2,5-Diamino-6-(5-phospho-D-ribosylamino)pyrimidin-4(3H)-one + 2 Orthophosphate (R00425, EC 3.5.4.25). Catalysed by GTP cyclohydrolase II: ribA (STU288_04930).
(2) 2,5-Diamino-6-(5-phospho-D-ribosylamino)pyrimidin-4(3H)-one => 5-Amino-6-(5'-phosphoribosylamino)uracil. 2,5-Diamino-6-(5-phospho-D-ribosylamino)pyrimidin-4(3H)-one + H2O <=> 5-Amino-6-(5'-phosphoribosylamino)uracil + Ammonia (R03459, EC 3.5.4.26). Catalysed by diaminohydroxyphosphoribosylaminopyrimidine deaminase / 5-amino-6-(5-phosphoribosylamino)uracil reductase: ribD (STU288_12300).
(3) 5-Amino-6-(5'-phosphoribosylamino)uracil => 5-Amino-6-(5'-phospho-D-ribitylamino)uracil. 5-Amino-6-(5'-phospho-D-ribitylamino)uracil + NADP+ <=> 5-Amino-6-(5'-phosphoribosylamino)uracil + NADPH + H+ (R03458, EC 1.1.1.193). Catalysed by diaminohydroxyphosphoribosylaminopyrimidine deaminase / 5-amino-6-(5-phosphoribosylamino)uracil reductase: ribD.
(4) 5-Amino-6-(5'-phospho-D-ribitylamino)uracil => 5-Amino-6-(1-D-ribitylamino)uracil. 5-Amino-6-(5'-phospho-D-ribitylamino)uracil + H2O <=> 5-Amino-6-(1-D-ribitylamino)uracil + Orthophosphate (R07280, EC 3.1.3.104). Catalysed by FMN hydrolase / 5-amino-6-(5-phospho-D-ribitylamino)uracil phosphatase: STU288_10065; FMN hydrolase / 5-amino-6-(5-phospho-D-ribitylamino)uracil phosphatase: STU288_19910.
(5) New starting compound: D-Ribulose 5-phosphate => L-3,4-Dihydroxybutan-2-one 4-phosphate. D-Ribulose 5-phosphate <=> L-3,4-Dihydroxybutan-2-one 4-phosphate + Formate (R07281, EC 4.1.99.12). Catalysed by 3,4-dihydroxy 2-butanone 4-phosphate synthase: ribB (STU288_16190).
(6) 5-Amino-6-(1-D-ribitylamino)uracil + L-3,4-Dihydroxybutan-2-one 4-phosphate => 6,7-Dimethyl-8-(D-ribityl)lumazine. 5-Amino-6-(1-D-ribitylamino)uracil + L-3,4-Dihydroxybutan-2-one 4-phosphate <=> 6,7-Dimethyl-8-(D-ribityl)lumazine + 2 H2O + Orthophosphate (R04457, EC 2.5.1.78). Catalysed by 6,7-dimethyl-8-ribityllumazine synthase: ribH (STU288_12295).
(7) 6,7-Dimethyl-8-(D-ribityl)lumazine => Riboflavin. 2 6,7-Dimethyl-8-(D-ribityl)lumazine <=> Riboflavin + 5-Amino-6-(1-D-ribitylamino)uracil (R00066, EC 2.5.1.9). Catalysed by riboflavin synthase: STU288_03440.
(8) Riboflavin => FMN. ATP + Riboflavin <=> ADP + FMN (R00549, EC 2.7.1.26). Catalysed by riboflavin kinase / FMN adenylyltransferase: STU288_00225.
(9) FMN => FAD. ATP + FMN <=> Diphosphate + FAD (R00161, EC 2.7.7.2). Catalysed by riboflavin kinase / FMN adenylyltransferase: STU288_00225.

[Reaction sequence 5]
(1) Chorismate <=> Isochorismate (R01717, EC 5.4.4.2). Catalysed by menaquinone-specific isochorismate synthase: STU288_07925.
(2) Isochorismate => 2-Succinyl-5-enolpyruvyl-6-hydroxy-3-cyclohexene-1-carboxylate. Isochorismate + 2-Oxoglutarate <=> 2-Succinyl-5-enolpyruvyl-6-hydroxy-3-cyclohexene-1-carboxylate + CO2 (R08165, EC 2.2.1.9). Catalysed by 2-succinyl-5-enolpyruvyl-6-hydroxy-3-cyclohexene-1-carboxylate synthase: STU288_07920.
(3) 2-Succinyl-5-enolpyruvyl-6-hydroxy-3-cyclohexene-1-carboxylate => (1R,6R)-6-Hydroxy-2-succinylcyclohexa-2,4-diene-1-carboxylate. 2-Succinyl-5-enolpyruvyl-6-hydroxy-3-cyclohexene-1-carboxylate <=> (1R,6R)-6-Hydroxy-2-succinylcyclohexa-2,4-diene-1-carboxylate + Pyruvate (R08166, EC 4.2.99.20). Catalysed by 2-succinyl-6-hydroxy-2,4-cyclohexadiene-1-carboxylate synthase: STU288_07915.
(4) (1R,6R)-6-Hydroxy-2-succinylcyclohexa-2,4-diene-1-carboxylate => 2-Succinylbenzoate. 2-Succinylbenzoate + H2O <=> (1R,6R)-6-Hydroxy-2-succinylcyclohexa-2,4-diene-1-carboxylate (R04031, EC 4.2.1.113). Catalysed by o-succinylbenzoate synthase: STU288_07905.
(5) 2-Succinylbenzoate => 2-Succinylbenzoyl-CoA. ATP + 2-Succinylbenzoate + CoA <=> AMP + Diphosphate + 2-Succinylbenzoyl-CoA (R04030, EC 6.2.1.26). Catalysed by o-succinylbenzoate---CoA ligase: STU288_07900.
(6) 2-Succinylbenzoyl-CoA => 1,4-Dihydroxy-2-naphthoyl-CoA. 2-Succinylbenzoyl-CoA <=> 1,4-Dihydroxy-2-naphthoyl-CoA + H2O (R07263, EC 4.1.3.36). Catalysed by naphthoate synthase: STU288_07910.
(7) 1,4-Dihydroxy-2-naphthoyl-CoA => 1,4-Dihydroxy-2-naphthoate. 1,4-Dihydroxy-2-naphthoyl-CoA + H2O <=> 1,4-Dihydroxy-2-naphthoate + CoA (R07262, EC 3.1.2.28). Catalysed by 1,4-dihydroxy-2-naphthoyl-CoA hydrolase: STU288_03150.
(8) 1,4-Dihydroxy-2-naphthoate + all-trans-Polyprenyl diphosphate => Demethylmenaquinol. all-trans-Polyprenyl diphosphate + 1,4-Dihydroxy-2-naphthoate <=> Demethylmenaquinol + Diphosphate + CO2 (R10757, EC 2.5.1.74). Catalysed by 1,4-dihydroxy-2-naphthoate polyprenyltransferase: STU288_20600.
(9) Demethylmenaquinol => Menaquinol. Demethylmenaquinol + S-Adenosyl-L-methionine <=> Menaquinol + S-Adenosyl-L-homocysteine (R09736, EC 2.1.1.163). Catalysed by demethylmenaquinone methyltransferase / 2-methoxy-6-polyprenyl-1,4-benzoquinol methylase: ubiE (STU288_20015).

[Reaction sequence 6 (genes listed for only part of it)]
(1) Sulfur-carrier protein => Adenylyl-[sulfur-carrier protein]. Sulfur-carrier protein + ATP <=> Adenylyl-[sulfur-carrier protein] + Diphosphate (R07459, EC 2.7.7.73). Catalysed by sulfur carrier protein ThiS adenylyltransferase: STU288_20915.
(2) Adenylyl-[sulfur-carrier protein] => Thiocarboxy-[sulfur-carrier protein]. [Enzyme]-S-sulfanylcysteine + Adenylyl-[sulfur-carrier protein] + Reduced acceptor <=> AMP + Thiocarboxy-[sulfur-carrier protein] + [Enzyme]-cysteine + Acceptor (R07461, EC 2.8.1.4). Catalysed by tRNA uracil 4-sulfurtransferase: STU288_12255.
(3) New starting compound: L-Tyrosine => Iminoglycine. L-Tyrosine + S-Adenosyl-L-methionine + Reduced acceptor <=> Iminoglycine + 4-Cresol + 5'-Deoxyadenosine + L-Methionine + Acceptor (R10246, EC 4.1.99.19). Catalysed by 2-iminoacetate synthase: thiH (STU288_20900).
(4) 1-Deoxy-D-xylulose 5-phosphate + Iminoglycine + Thiocarboxy-[sulfur-carrier protein] => 2-[(2R,5Z)-2-Carboxy-4-methylthiazol-5(2H)-ylidene]ethyl phosphate. 1-Deoxy-D-xylulose 5-phosphate + Iminoglycine + Thiocarboxy-[sulfur-carrier protein] <=> 2-[(2R,5Z)-2-Carboxy-4-methylthiazol-5(2H)-ylidene]ethyl phosphate + Sulfur-carrier protein + 2 H2O (R10247, EC 2.8.1.10). Catalysed by thiazole synthase: thiG (STU288_20905).
(5) 2-[(2R,5Z)-2-Carboxy-4-methylthiazol-5(2H)-ylidene]ethyl phosphate => 2-(2-Carboxy-4-methylthiazol-5-yl)ethyl phosphate. Reaction R09977.
(6) New starting compound: Aminoimidazole ribotide => 4-Amino-2-methyl-5-(phosphooxymethyl)pyrimidine. Aminoimidazole ribotide + S-Adenosyl-L-methionine <=> 4-Amino-2-methyl-5-(phosphooxymethyl)pyrimidine + 5'-Deoxyadenosine + L-Methionine + Formate + CO (R03472, EC 4.1.99.17). Catalysed by phosphomethylpyrimidine synthase: STU288_20925.
(7) 4-Amino-2-methyl-5-(phosphooxymethyl)pyrimidine => 4-Amino-5-hydroxymethyl-2-methylpyrimidine diphosphate. ATP + 4-Amino-2-methyl-5-(phosphooxymethyl)pyrimidine <=> ADP + 4-Amino-5-hydroxymethyl-2-methylpyrimidine diphosphate (R04509, EC 2.7.4.7). Catalysed by hydroxymethylpyrimidine/phosphomethylpyrimidine kinase: STU288_07110.
(8) 4-Amino-5-hydroxymethyl-2-methylpyrimidine diphosphate + 2-(2-Carboxy-4-methylthiazol-5-yl)ethyl phosphate => Thiamin monophosphate. 4-Amino-5-hydroxymethyl-2-methylpyrimidine diphosphate + 2-(2-Carboxy-4-methylthiazol-5-yl)ethyl phosphate <=> Thiamin monophosphate + Diphosphate + CO2 (R10712, EC 2.5.1.3). Catalysed by thiamine-phosphate pyrophosphorylase: STU288_20920.
(9) Thiamin monophosphate => Thiamin diphosphate. ATP + Thiamin monophosphate <=> ADP + Thiamin diphosphate (R00617, EC 2.7.4.16). Catalysed by thiamine-monophosphate kinase: STU288_12285.

[Reaction sequence 7 (genes listed for only part of it)]
(1) Chorismate <=> 4-Hydroxybenzoate. 4-Hydroxybenzoate + Pyruvate <=> Chorismate (R01302, EC 4.1.3.40). Catalysed by chorismate lyase: ubiC (STU288_21260).
(2) 4-Hydroxybenzoate + all-trans-Polyprenyl diphosphate => 4-Hydroxy-3-polyprenylbenzoate. all-trans-Polyprenyl diphosphate + 4-Hydroxybenzoate <=> 4-Hydroxy-3-polyprenylbenzoate + Diphosphate (R05000, EC 2.5.1.39). Catalysed by 4-hydroxybenzoate polyprenyltransferase: ubiA (STU288_21265).
(3) 4-Hydroxy-3-polyprenylbenzoate => 2-Polyprenylphenol. 2-Polyprenylphenol + CO2 <=> 4-Hydroxy-3-polyprenylbenzoate (R04985, EC 4.1.1.98). Catalysed by 4-hydroxy-3-polyprenylbenzoate decarboxylase: STU288_20055; flavin prenyltransferase: STU288_08165, STU288_14760.
(4) 2-Polyprenylphenol => 2-Polyprenyl-6-hydroxyphenol. 2-Polyprenylphenol + NADPH + H+ + Oxygen <=> 2-Polyprenyl-6-hydroxyphenol + NADP+ + H2O (R08768, EC 1.14.13.240). Catalysed by 2-polyprenylphenol 6-hydroxylase: STU288_15465.
(5) 2-Polyprenyl-6-hydroxyphenol => 2-Polyprenyl-6-methoxyphenol. 2-Polyprenyl-6-hydroxyphenol + S-Adenosyl-L-methionine <=> 2-Polyprenyl-6-methoxyphenol + S-Adenosyl-L-homocysteine (R08769, EC 2.1.1.222). Catalysed by 2-polyprenyl-6-hydroxyphenyl methylase / 3-demethylubiquinone-9 3-methyltransferase: STU288_07755.
(6) 2-Polyprenyl-6-methoxyphenol => 2-Methoxy-6-all-trans-polyprenyl-1,4-benzoquinol. Reaction R12658.
(7) 2-Methoxy-6-all-trans-polyprenyl-1,4-benzoquinol => 5-Methoxy-2-methyl-3-(all-trans-polyprenyl)benzene-1,4-diol. S-Adenosyl-L-methionine + 2-Methoxy-6-all-trans-polyprenyl-1,4-benzoquinol <=> S-Adenosyl-L-homocysteine + 5-Methoxy-2-methyl-3-(all-trans-polyprenyl)benzene-1,4-diol (R09737, EC 2.1.1.201). Catalysed by demethylmenaquinone methyltransferase / 2-methoxy-6-polyprenyl-1,4-benzoquinol methylase: ubiE.
(8) 5-Methoxy-2-methyl-3-(all-trans-polyprenyl)benzene-1,4-diol => 3-Demethylubiquinol. 5-Methoxy-2-methyl-3-(all-trans-polyprenyl)benzene-1,4-diol + Reduced acceptor + Oxygen <=> 3-Demethylubiquinol + Acceptor + H2O (R12067, EC 1.14.99.60). Catalysed by 3-demethoxyubiquinol 3-hydroxylase: ubiF (STU288_11015).
(9) 3-Demethylubiquinol => Ubiquinol. S-Adenosyl-L-methionine + 3-Demethylubiquinol <=> S-Adenosyl-L-homocysteine + Ubiquinol (R12657, EC 2.1.1.64). Catalysed by 2-polyprenyl-6-hydroxyphenyl methylase / 3-demethylubiquinone-9 3-methyltransferase: STU288_07755.

[Reaction sequence 8]
(1) L-Glutamyl-tRNA(Glu) => (S)-4-Amino-5-oxopentanoate. Reaction R04109 (hemA), as in step 2 of reaction sequence 1.
(2) (S)-4-Amino-5-oxopentanoate => 5-Aminolevulinate. Reaction R02272 (STU288_01020), as in step 3 of reaction sequence 1.
(3) 5-Aminolevulinate => Porphobilinogen. Reaction R00036 (STU288_12530), as in step 4 of reaction sequence 1.
(4) Porphobilinogen => Hydroxymethylbilane. Reaction R00084 (hemC), as in step 5 of reaction sequence 1.
(5) Hydroxymethylbilane => Uroporphyrinogen III. Reaction R03165 (hemD), as in step 6 of reaction sequence 1.
(6) Uroporphyrinogen III => Precorrin 2. 2 S-Adenosyl-L-methionine + Uroporphyrinogen III <=> 2 S-Adenosyl-L-homocysteine + Precorrin 2 (R03194, EC 2.1.1.107). Catalysed by uroporphyrin-III C-methyltransferase / precorrin-2 dehydrogenase / sirohydrochlorin ferrochelatase: cysG (STU288_17585); uroporphyrin-III C-methyltransferase: STU288_19845.
(7) Precorrin 2 => Sirohydrochlorin. Precorrin 2 + NAD+ <=> Sirohydrochlorin + NADH + H+ (R03947, EC 1.3.1.76). Catalysed by uroporphyrin-III C-methyltransferase / precorrin-2 dehydrogenase / sirohydrochlorin ferrochelatase: cysG.
(8) Sirohydrochlorin => Siroheme. Siroheme + 2 H+ <=> Fe2+ + Sirohydrochlorin (R02864, EC 4.99.1.4). Catalysed by uroporphyrin-III C-methyltransferase / precorrin-2 dehydrogenase / sirohydrochlorin ferrochelatase: cysG.

[Reaction sequence 9 (genes listed for only part of it)]
(1) GTP => Formamidopyrimidine nucleoside triphosphate. GTP + H2O <=> Formamidopyrimidine nucleoside triphosphate (R00428, EC 3.5.4.16). Catalysed by GTP cyclohydrolase IA: folE (STU288_07350).
(2) Formamidopyrimidine nucleoside triphosphate => 2,5-Diaminopyrimidine nucleoside triphosphate. Formamidopyrimidine nucleoside triphosphate + H2O <=> 2,5-Diaminopyrimidine nucleoside triphosphate + Formate (R05046, EC 3.5.4.16). Catalysed by GTP cyclohydrolase IA: folE.
(3) 2,5-Diaminopyrimidine nucleoside triphosphate <=> 2,5-Diamino-6-(5'-triphosphoryl-3',4'-trihydroxy-2'-oxopentyl)-amino-4-oxopyrimidine (R05048, EC 3.5.4.16). Catalysed by GTP cyclohydrolase IA: folE.
(4) 2,5-Diamino-6-(5'-triphosphoryl-3',4'-trihydroxy-2'-oxopentyl)-amino-4-oxopyrimidine => 7,8-Dihydroneopterin 3'-triphosphate. 7,8-Dihydroneopterin 3'-triphosphate + H2O <=> 2,5-Diamino-6-(5'-triphosphoryl-3',4'-trihydroxy-2'-oxopentyl)-amino-4-oxopyrimidine (R04639, EC 3.5.4.16). Catalysed by GTP cyclohydrolase IA: folE.
(5) 7,8-Dihydroneopterin 3'-triphosphate => Dihydroneopterin phosphate. 7,8-Dihydroneopterin 3'-triphosphate + H2O <=> Dihydroneopterin phosphate + Diphosphate (R04638, EC 3.6.1.67). Catalysed by dihydroneopterin triphosphate diphosphatase: nudB (STU288_05910).
(6) Dihydroneopterin phosphate => 7,8-Dihydroneopterin. Reaction R04621.
(7) 7,8-Dihydroneopterin => 6-(Hydroxymethyl)-7,8-dihydropterin. 7,8-Dihydroneopterin <=> Glycolaldehyde + 6-(Hydroxymethyl)-7,8-dihydropterin (R03504, EC 4.1.2.25). Catalysed by 7,8-dihydroneopterin aldolase/epimerase/oxygenase: folB (STU288_16245).
(8) 6-(Hydroxymethyl)-7,8-dihydropterin => 6-Hydroxymethyl-7,8-dihydropterin diphosphate. ATP + 6-(Hydroxymethyl)-7,8-dihydropterin <=> AMP + 6-Hydroxymethyl-7,8-dihydropterin diphosphate (R03503, EC 2.7.6.3). Catalysed by 2-amino-4-hydroxy-6-hydroxymethyldihydropteridine diphosphokinase: STU288_00925.
(9) From the product of step 7: 6-(Hydroxymethyl)-7,8-dihydropterin => Dihydropteroate. 6-(Hydroxymethyl)-7,8-dihydropterin + 4-Aminobenzoate <=> Dihydropteroate + H2O (R03066, EC 2.5.1.15). Catalysed by dihydropteroate synthase: folP (STU288_16670).
(10) From the product of step 8: 6-Hydroxymethyl-7,8-dihydropterin diphosphate => Dihydropteroate. 6-Hydroxymethyl-7,8-dihydropterin diphosphate + 4-Aminobenzoate <=> Diphosphate + Dihydropteroate (R03067, EC 2.5.1.15). Catalysed by dihydropteroate synthase: folP.
(11) Dihydropteroate => Dihydrofolate. ATP + Dihydropteroate + L-Glutamate <=> ADP + Orthophosphate + Dihydrofolate (R02237, EC 6.3.2.12, 6.3.2.17). Catalysed by dihydrofolate synthase / folylpolyglutamate synthase: STU288_08210.
(12) Dihydrofolate <=> Tetrahydrofolate. Tetrahydrofolate + NAD+ <=> Dihydrofolate + NADH + H+ (R00936, EC 1.5.1.3). Catalysed by dihydrofolate reductase: folA (STU288_00435). Alternatively: Tetrahydrofolate + NADP+ <=> Dihydrofolate + NADPH + H+ (R00939, EC 1.5.1.3). Catalysed by dihydrofolate reductase: folA.

[Reaction sequence 10]
(1) D-Erythrose 4-phosphate <=> 4-Phospho-D-erythronate. D-Erythrose 4-phosphate + NAD+ + H2O <=> 4-Phospho-D-erythronate + NADH + H+ (R01825, EC 1.2.1.72). Catalysed by D-erythrose 4-phosphate dehydrogenase: STU288_15535.
(2) 4-Phospho-D-erythronate <=> 2-Oxo-3-hydroxy-4-phosphobutanoate. 4-Phospho-D-erythronate + NAD+ <=> 2-Oxo-3-hydroxy-4-phosphobutanoate + NADH + H+ (R04210, EC 1.1.1.290). Catalysed by erythronate-4-phosphate dehydrogenase: STU288_08235.
(3) 2-Oxo-3-hydroxy-4-phosphobutanoate <=> O-Phospho-4-hydroxy-L-threonine. O-Phospho-4-hydroxy-L-threonine + 2-Oxoglutarate <=> 2-Oxo-3-hydroxy-4-phosphobutanoate + L-Glutamate (R05085, EC 2.6.1.52). Catalysed by phosphoserine aminotransferase: STU288_09720.
(4) O-Phospho-4-hydroxy-L-threonine => 2-Amino-3-oxo-4-phosphonooxybutyrate. O-Phospho-4-hydroxy-L-threonine + NAD+ <=> 2-Amino-3-oxo-4-phosphonooxybutyrate + NADH + H+ (R05681, EC 1.1.1.262). Catalysed by 4-hydroxythreonine-4-phosphate dehydrogenase: pdxA (STU288_00455).
(5) 2-Amino-3-oxo-4-phosphonooxybutyrate => 3-Amino-2-oxopropyl phosphate. 2-Amino-3-oxo-4-phosphonooxybutyrate <=> 3-Amino-2-oxopropyl phosphate + CO2 (R07406, EC 1.1.1.262). Catalysed by 4-hydroxythreonine-4-phosphate dehydrogenase: pdxA.
(6) 3-Amino-2-oxopropyl phosphate => Pyridoxine phosphate. 3-Amino-2-oxopropyl phosphate + 1-Deoxy-D-xylulose 5-phosphate <=> Pyridoxine phosphate + Orthophosphate + 2 H2O (R05838, EC 2.6.99.2). Catalysed by pyridoxine 5-phosphate synthase: STU288_09245.

The pathway described above: Biosynthesis of cofactors - Salmonella enterica subsp. enterica serovar Typhimurium U288
KEGG pathway setu01240
Class: Pathway map
